# Cardiolipin Biosynthesis CL(18:1(9Z)/16:1(9Z)/20:4(5Z,8Z,11Z,14Z)/18:1(9Z)) (SMP0079135, PW080151)

Organism: Bos taurus
Category: Metabolic
Propagated by homology from PW029814

## Steps
1. NADH + Dihydroxyacetone phosphate + Hydrogen Ion => NAD + Glycerol 3-phosphate; catalyst: Glycerol-3-phosphate dehydrogenase [NAD(+)], cytoplasmic (GPD1)
2. Oleoyl-CoA + Glycerol 3-phosphate => Coenzyme A + LPA(18:1(9Z)/0:0); catalyst: Dihydroxyacetone phosphate acyltransferase (GNPAT)
3. LPA(18:1(9Z)/0:0) + Palmitoleyl-CoA => Coenzyme A + PA(18:1(9Z)/16:1(9Z)); catalyst: 1-acyl-sn-glycerol-3-phosphate acyltransferase delta (AGPAT4)
4. Transport: PA(18:1(9Z)/16:1(9Z)) [Mitochondrial Outer Membrane] => PA(18:1(9Z)/16:1(9Z)) [Mitochondrial Inner Membrane]
5. PA(18:1(9Z)/16:1(9Z)) + Cytidine triphosphate => CDP-DG(18:1(9Z)/16:1(9Z)) + Pyrophosphate; catalyst: Phosphatidate cytidylyltransferase 2 (CDS2); EC 2.7.7.41
6. CDP-DG(18:1(9Z)/16:1(9Z)) + Glycerol 3-phosphate => Cytidine monophosphate + PGP(18:1(9Z)/16:1(9Z)); catalyst: CDP-diacylglycerol--glycerol-3-phosphate 3-phosphatidyltransferase, mitochondrial (PGS1); EC 2.7.8.5
7. PGP(18:1(9Z)/16:1(9Z)) + Water => PG(18:1(9Z)/16:1(9Z)) + Phosphate; catalyst: Protein tyrosine phosphatase, mitochondrial 1 (PTPMT1)
8. CDP-DG(20:4(5Z,8Z,11Z,14Z)/18:1(9Z)) + PG(18:1(9Z)/16:1(9Z)) => Cytidine monophosphate + CL(18:1(9Z)/16:1(9Z)/20:4(5Z,8Z,11Z,14Z)/18:1(9Z)); catalyst: CRLS1 protein (CRLS1)

## Linked pathways
Glycolysis via Dihydroxyacetone phosphate

## Proteins
Glycerol-3-phosphate dehydrogenase [NAD(+)], cytoplasmic (GPD1, Q5EA88); Phosphatidate cytidylyltransferase 2 (CDS2, A0JNC1); Dihydroxyacetone phosphate acyltransferase (GNPAT, A4IF87); CDP-diacylglycerol--glycerol-3-phosphate 3-phosphatidyltransferase, mitochondrial (PGS1, Q2KJ28); CRLS1 protein (CRLS1, A5PJS7); Protein tyrosine phosphatase, mitochondrial 1 (PTPMT1, Q2NKZ7); 1-acyl-sn-glycerol-3-phosphate acyltransferase delta (AGPAT4, Q5E9R2)

## Metabolites
CDP-DG(18:1(9Z)/16:1(9Z)); CDP-DG(20:4(5Z,8Z,11Z,14Z)/18:1(9Z)); CL(18:1(9Z)/16:1(9Z)/20:4(5Z,8Z,11Z,14Z)/18:1(9Z)); Coenzyme A; Cytidine monophosphate; Cytidine triphosphate; Dihydroxyacetone phosphate; Glycerol 3-phosphate; Hydrogen Ion; LPA(18:1(9Z)/0:0); NAD; NADH; Oleoyl-CoA; PA(18:1(9Z)/16:1(9Z)); PG(18:1(9Z)/16:1(9Z)); PGP(18:1(9Z)/16:1(9Z)); Palmitoleyl-CoA; Phosphate; Pyrophosphate; Water

## Description
Cardiolipin (CL) is an important component of the inner mitochondrial membrane where it constitutes about 20% of the total lipid composition. It is essential for the optimal function of numerous enzymes that are involved in mitochondrial energy metabolism. (Wikipedia) Cardiolipin biosynthesis occurs mainly in the mitochondria, but there also exists an alternative synthesis route for CDP-diacylglycerol that takes place in the endoplasmic reticulum. This second route may supplement this pathway. All membrane-localized enzymes are coloured dark green in the image. First, dihydroxyacetone phosphate (or glycerone phosphate) from glycolysis is used by the cytosolic enzyme glycerol-3-phosphate dehydrogenase [NAD(+)] to synthesize sn-glycerol 3-phosphate. Second, the mitochondrial outer membrane enzyme glycerol-3-phosphate acyltransferase esterifies an acyl-group to the sn-1 position of sn-glycerol 3-phosphate to form 1-acyl-sn-glycerol 3-phosphate (lysophosphatidic acid or LPA). Third, the enzyme 1-acyl-sn-glycerol-3-phosphate acyltransferase converts LPA into phosphatidic acid (PA or 1,2-diacyl-sn-glycerol 3-phosphate) by esterifying an acyl-group to the sn-2 position of the glycerol backbone. PA is then transferred to the inner mitochondrial membrane to continue cardiolipin synthesis. Fourth, magnesium-dependent phosphatidate cytidylyltransferase catalyzes the conversion of PA into CDP-diacylglycerol. Fifth, CDP-diacylglycerol--glycerol-3-phosphate 3-phosphatidyltransferase synthesizes phosphatidylglycerophosphate (PGP). Sixth, phosphatidylglycerophosphatase and protein-tyrosine phosphatase dephosphorylates PGP to form phosphatidylglycerol (PG). Last, cardiolipin synthase catalyzes the synthesis of cardiolipin by transferring a phosphatidyl group from a second CDP-diacylglycerol to PG. It requires a divalent metal cation cofactor.

## References
PMID 22409430